Pathway: Metabolic pathways - Burkholderia humptydooensis FDAARGOS_899 (part 3 of 10)
KEGG pathway bhg01100
Organism: Burkholderia humptydooensis FDAARGOS_899 (Prokaryotes > Bacteria > Betaproteobacteria > Burkholderia)
Genes are placed on KEGG's reference pathway by orthology. The organism may not use every step.

Benzoate degradation, benzoate => catechol / methylbenzoate => methylcatechol (module M00551, complete in this genome)
4. cis-1,2-Dihydroxy-4-methylcyclohexa-3,5-diene-1-carboxylate <=> 4-Methylcatechol. cis-1,2-Dihydroxy-4-methylcyclohexa-3,5-diene-1-carboxylate + NAD+ <=> 4-Methylcatechol + CO2 + NADH + H+ (R05292, EC 1.3.1.67). Catalysed by dihydroxycyclohexadiene carboxylate dehydrogenase: I6G56_27550.
5. New starting compound: o-Toluate <=> 1,2-Dihydroxy-6-methylcyclohexa-3,5-dienecarboxylate. o-Toluate + Oxygen + NADH + H+ <=> 1,2-Dihydroxy-6-methylcyclohexa-3,5-dienecarboxylate + NAD+ (R05428, EC 1.14.12.-). Catalysed by benzoate/toluate 1,2-dioxygenase subunit alpha: benA; benzoate/toluate 1,2-dioxygenase subunit beta: benB; benzoate/toluate 1,2-dioxygenase reductase component: I6G56_27545.
6. 1,2-Dihydroxy-6-methylcyclohexa-3,5-dienecarboxylate <=> 2,3-Dihydroxytoluene. 1,2-Dihydroxy-6-methylcyclohexa-3,5-dienecarboxylate + NAD+ <=> 2,3-Dihydroxytoluene + NADH + CO2 + H+ (R05314, EC 1.3.1.68). Catalysed by dihydroxycyclohexadiene carboxylate dehydrogenase: I6G56_27550.
7. New starting compound: m-Methylbenzoate <=> 1,6-Dihydroxy-5-methylcyclohexa-2,4-dienecarboxylate. m-Methylbenzoate + NADH + Oxygen + H+ <=> 1,6-Dihydroxy-5-methylcyclohexa-2,4-dienecarboxylate + NAD+ (R05665, EC 1.14.12.-). Catalysed by benzoate/toluate 1,2-dioxygenase subunit alpha: benA; benzoate/toluate 1,2-dioxygenase subunit beta: benB; benzoate/toluate 1,2-dioxygenase reductase component: I6G56_27545.
8. 1,6-Dihydroxy-5-methylcyclohexa-2,4-dienecarboxylate <=> 2,3-Dihydroxytoluene. 1,6-Dihydroxy-5-methylcyclohexa-2,4-dienecarboxylate + NAD+ <=> 2,3-Dihydroxytoluene + CO2 + NADH + H+ (R05309, EC 1.3.1.-). Catalysed by dihydroxycyclohexadiene carboxylate dehydrogenase: I6G56_27550.

Ubiquinone biosynthesis, O2-independent, prokaryotes, chorismate (+ polyprenyl-PP) => ubiquinol (module M00989, complete in this genome)
1. Chorismate <=> 4-Hydroxybenzoate. Reaction R01302 (I6G56_06555), as in step 1 of module M00117.
2. 4-Hydroxybenzoate + all-trans-Polyprenyl diphosphate <=> 4-Hydroxy-3-polyprenylbenzoate. Reaction R05000 (ubiA), as in step 2 of module M00117.
3. 4-Hydroxy-3-polyprenylbenzoate <=> 2-Polyprenylphenol. Reaction R04985 (I6G56_15705, I6G56_18300), as in step 3 of module M00117.
4. 2-Polyprenylphenol <=> 2-Polyprenyl-6-hydroxyphenol. 2-Polyprenylphenol + Prephenate + Acceptor <=> 2-Polyprenyl-6-hydroxyphenol + Phenylpyruvate + CO2 + Reduced acceptor (R13439, EC 1.97.1.15). Catalysed by 2-(all-trans-polyprenyl)phenol 6-hydroxylase (prephenate) UbiU: I6G56_14015; 2-(all-trans-polyprenyl)phenol 6-hydroxylase (prephenate) UbiV: I6G56_14010.
5. 2-Polyprenyl-6-hydroxyphenol <=> 2-Polyprenyl-6-methoxyphenol. Reaction R08769 (ubiG), as in step 5 of module M00117.
6. 2-Polyprenyl-6-methoxyphenol <=> 2-Methoxy-6-all-trans-polyprenyl-1,4-benzoquinol. 2-Polyprenyl-6-methoxyphenol + Prephenate + Acceptor <=> 2-Methoxy-6-all-trans-polyprenyl-1,4-benzoquinol + Phenylpyruvate + CO2 + Reduced acceptor (R13440, EC 1.97.1.15). Catalysed by 2-(all-trans-polyprenyl)phenol 6-hydroxylase (prephenate) UbiU: I6G56_14015; 2-(all-trans-polyprenyl)phenol 6-hydroxylase (prephenate) UbiV: I6G56_14010.
7. 2-Methoxy-6-all-trans-polyprenyl-1,4-benzoquinol <=> 5-Methoxy-2-methyl-3-(all-trans-polyprenyl)benzene-1,4-diol. Reaction R09737 (ubiE), as in step 7 of module M00117.
8. 5-Methoxy-2-methyl-3-(all-trans-polyprenyl)benzene-1,4-diol <=> 3-Demethylubiquinol. 5-Methoxy-2-methyl-3-(all-trans-polyprenyl)benzene-1,4-diol + Prephenate + Acceptor <=> 3-Demethylubiquinol + Phenylpyruvate + CO2 + Reduced acceptor (R13441, EC 1.97.1.15). Catalysed by 2-(all-trans-polyprenyl)phenol 6-hydroxylase (prephenate) UbiU: I6G56_14015; 2-(all-trans-polyprenyl)phenol 6-hydroxylase (prephenate) UbiV: I6G56_14010.
9. 3-Demethylubiquinol <=> Ubiquinol. Reaction R12657 (ubiG), as in step 9 of module M00117.

PreQ1 biosynthesis, GTP => 7-Aminomethyl-7-deazaguanine (module M00988, complete in this genome)
1. GTP <=> Formamidopyrimidine nucleoside triphosphate. Reaction R00428 (folE, I6G56_26380), as in step 1 of module M00126.
2. Formamidopyrimidine nucleoside triphosphate <=> 2,5-Diaminopyrimidine nucleoside triphosphate. Reaction R05046 (folE, I6G56_26380), as in step 2 of module M00126.
3. 2,5-Diaminopyrimidine nucleoside triphosphate <=> 2,5-Diamino-6-(5'-triphosphoryl-3',4'-trihydroxy-2'-oxopentyl)-amino-4-oxopyrimidine. Reaction R05048 (folE, I6G56_26380), as in step 3 of module M00126.
4. 2,5-Diamino-6-(5'-triphosphoryl-3',4'-trihydroxy-2'-oxopentyl)-amino-4-oxopyrimidine <=> 7,8-Dihydroneopterin 3'-triphosphate. Reaction R04639 (folE, I6G56_26380), as in step 4 of module M00126.
5. 7,8-Dihydroneopterin 3'-triphosphate <=> 6-Carboxy-5,6,7,8-tetrahydropterin. 7,8-Dihydroneopterin 3'-triphosphate + H2O <=> 6-Carboxy-5,6,7,8-tetrahydropterin + Acetaldehyde + Triphosphate (R09959, EC 4.1.2.50). Catalysed by 6-pyruvoyltetrahydropterin/6-carboxytetrahydropterin synthase: queD (I6G56_02190).
6. 6-Carboxy-5,6,7,8-tetrahydropterin <=> 7-Carboxy-7-carbaguanine. 6-Carboxy-5,6,7,8-tetrahydropterin <=> 7-Carboxy-7-carbaguanine + Ammonia (R10002, EC 4.3.99.3). Catalysed by 7-carboxy-7-deazaguanine synthase: queE (I6G56_02185).
7. 7-Carboxy-7-carbaguanine <=> 7-Cyano-7-carbaguanine. 2 ATP + Ammonia + 7-Carboxy-7-carbaguanine <=> 2 AMP + 2 Diphosphate + 7-Cyano-7-carbaguanine (R09978, EC 6.3.4.20). Catalysed by 7-cyano-7-deazaguanine synthase: queC (I6G56_02180).
8. 7-Cyano-7-carbaguanine <=> 7-Aminomethyl-7-carbaguanine. 7-Aminomethyl-7-carbaguanine + 2 NADP+ <=> 7-Cyano-7-carbaguanine + 2 NADPH + 2 H+ (R07605, EC 1.7.1.13). Catalysed by 7-cyano-7-deazaguanine reductase: queF (I6G56_04345).

Shikimate pathway, phosphoenolpyruvate + erythrose-4P => chorismate (module M00022, complete in this genome)
1. Phosphoenolpyruvate + D-Erythrose 4-phosphate <=> 2-Dehydro-3-deoxy-D-arabino-heptonate 7-phosphate. Phosphoenolpyruvate + D-Erythrose 4-phosphate + H2O <=> 2-Dehydro-3-deoxy-D-arabino-heptonate 7-phosphate + Orthophosphate (R01826, EC 2.5.1.54). Catalysed by 3-deoxy-7-phosphoheptulonate synthase: aroG (I6G56_16865), I6G56_21545.
2. 2-Dehydro-3-deoxy-D-arabino-heptonate 7-phosphate <=> 3-Dehydroquinate. 2-Dehydro-3-deoxy-D-arabino-heptonate 7-phosphate <=> 3-Dehydroquinate + Orthophosphate (R03083, EC 4.2.3.4). Catalysed by 3-dehydroquinate synthase: aroB (I6G56_18805).
3. 3-Dehydroquinate <=> 3-Dehydroshikimate. 3-Dehydroquinate <=> 3-Dehydroshikimate + H2O (R03084, EC 4.2.1.10). Catalysed by 3-dehydroquinate dehydratase II: aroQ (I6G56_17575), aroQ (I6G56_31115).
4. 3-Dehydroshikimate <=> Shikimate. Shikimate + NADP+ <=> 3-Dehydroshikimate + NADPH + H+ (R02413, EC 1.1.1.25). Catalysed by shikimate dehydrogenase: aroE (I6G56_17545).
5. Shikimate <=> Shikimate 3-phosphate. ATP + Shikimate <=> ADP + Shikimate 3-phosphate (R02412, EC 2.7.1.71). Catalysed by shikimate kinase: I6G56_18810.
6. Shikimate 3-phosphate <=> 5-O-(1-Carboxyvinyl)-3-phosphoshikimate. Phosphoenolpyruvate + Shikimate 3-phosphate <=> Orthophosphate + 5-O-(1-Carboxyvinyl)-3-phosphoshikimate (R03460, EC 2.5.1.19). Catalysed by 3-phosphoshikimate 1-carboxyvinyltransferase: aroA (I6G56_04610), I6G56_04615, I6G56_04885, aroA (I6G56_14940).
7. 5-O-(1-Carboxyvinyl)-3-phosphoshikimate <=> Chorismate. 5-O-(1-Carboxyvinyl)-3-phosphoshikimate <=> Chorismate + Orthophosphate (R01714, EC 4.2.3.5). Catalysed by chorismate synthase: aroC (I6G56_09375).

Betaine degradation, bacteria, betaine => pyruvate (module M00975, complete in this genome)
1. Betaine <=> N,N-Dimethylglycine. Betaine + NADH + H+ + Oxygen <=> N,N-Dimethylglycine + NAD+ + Formaldehyde + H2O (R13016, EC 1.14.13.251). Catalysed by glycine betaine monooxygenase A: I6G56_25260; glycine betaine monooxygenase B: I6G56_25255.
2. N,N-Dimethylglycine <=> Sarcosine. N,N-Dimethylglycine + 2 Oxidized ferredoxin + H2O <=> Sarcosine + Formaldehyde + 2 Reduced ferredoxin + 2 H+ (R13028, EC 1.5.7.3). Catalysed by N,N-dimethylglycine/sarcosine dehydrogenase: I6G56_25280; N,N-dimethylglycine/sarcosine dehydrogenase ferredoxin subunit: I6G56_25275; N,N-dimethylglycine/sarcosine catabolism electron transfer flavoprotein subunit alpha: I6G56_25270; N,N-dimethylglycine/sarcosine catabolism electron transfer flavoprotein subunit beta: I6G56_25265.
3. Sarcosine <=> Glycine. Sarcosine + H2O + Oxygen <=> Glycine + Formaldehyde + Hydrogen peroxide (R00610, EC 1.5.3.1). Catalysed by sarcosine oxidase, subunit alpha: I6G56_21095; sarcosine oxidase, subunit beta: I6G56_21085; sarcosine oxidase, subunit delta: I6G56_21090; sarcosine oxidase, subunit gamma: I6G56_21100. Alternatively: Sarcosine + Tetrahydrofolate + Oxygen <=> Glycine + 5,10-Methylenetetrahydrofolate + Hydrogen peroxide (R12967, EC 1.5.3.24). Catalysed by sarcosine oxidase, subunit alpha: I6G56_21095; sarcosine oxidase, subunit beta: I6G56_21085; sarcosine oxidase, subunit delta: I6G56_21090; sarcosine oxidase, subunit gamma: I6G56_21100. Alternatively: Sarcosine + 2 Oxidized ferredoxin + H2O <=> Glycine + Formaldehyde + 2 Reduced ferredoxin + 2 H+ (R13029, EC 1.5.7.3). Catalysed by N,N-dimethylglycine/sarcosine dehydrogenase: I6G56_25280; N,N-dimethylglycine/sarcosine dehydrogenase ferredoxin subunit: I6G56_25275; N,N-dimethylglycine/sarcosine catabolism electron transfer flavoprotein subunit alpha: I6G56_25270; N,N-dimethylglycine/sarcosine catabolism electron transfer flavoprotein subunit beta: I6G56_25265.
4. Glycine <=> L-Serine. 5,10-Methylenetetrahydrofolate + Glycine + H2O <=> Tetrahydrofolate + L-Serine (R00945, EC 2.1.2.1). Catalysed by glycine hydroxymethyltransferase: I6G56_16445, I6G56_25295.
5. L-Serine <=> Pyruvate. L-Serine <=> Pyruvate + Ammonia (R00220, EC 4.3.1.17, 4.3.1.19). Catalysed by L-serine dehydratase: I6G56_19855, I6G56_21080; threonine dehydratase: ilvA (I6G56_04350), I6G56_12705, ilvA (I6G56_21655).

UDP-MurNAc biosynthesis, Fru-6P => UDP-MurNAc (module M00995, complete in this genome)
1. D-Fructose 6-phosphate <=> D-Glucosamine 6-phosphate. L-Glutamine + D-Fructose 6-phosphate <=> L-Glutamate + D-Glucosamine 6-phosphate (R00768, EC 2.6.1.16). Catalysed by glutamine---fructose-6-phosphate transaminase (isomerizing): glmS (I6G56_03010), I6G56_03850, glmS (I6G56_08280), glmS (I6G56_28100).
2. D-Glucosamine 6-phosphate <=> alpha-D-Glucosamine 1-phosphate. alpha-D-Glucosamine 1-phosphate <=> D-Glucosamine 6-phosphate (R02060, EC 5.4.2.10). Catalysed by phosphoglucosamine mutase: glmM (I6G56_08530).
3. alpha-D-Glucosamine 1-phosphate <=> N-Acetyl-alpha-D-glucosamine 1-phosphate. Acetyl-CoA + alpha-D-Glucosamine 1-phosphate <=> CoA + N-Acetyl-alpha-D-glucosamine 1-phosphate (R05332, EC 2.3.1.157). Catalysed by bifunctional UDP-N-acetylglucosamine pyrophosphorylase / glucosamine-1-phosphate N-acetyltransferase: glmU (I6G56_03015).
4. N-Acetyl-alpha-D-glucosamine 1-phosphate <=> UDP-N-acetyl-alpha-D-glucosamine. UTP + N-Acetyl-alpha-D-glucosamine 1-phosphate <=> Diphosphate + UDP-N-acetyl-alpha-D-glucosamine (R00416, EC 2.7.7.23). Catalysed by bifunctional UDP-N-acetylglucosamine pyrophosphorylase / glucosamine-1-phosphate N-acetyltransferase: glmU.
5. UDP-N-acetyl-alpha-D-glucosamine <=> UDP-N-acetyl-3-(1-carboxyvinyl)-D-glucosamine. Phosphoenolpyruvate + UDP-N-acetyl-alpha-D-glucosamine <=> UDP-N-acetyl-3-(1-carboxyvinyl)-D-glucosamine + Orthophosphate (R00660, EC 2.5.1.7). Catalysed by UDP-N-acetylglucosamine 1-carboxyvinyltransferase: murA (I6G56_18655), I6G56_23045.
6. UDP-N-acetyl-3-(1-carboxyvinyl)-D-glucosamine <=> UDP-N-acetylmuramate. UDP-N-acetylmuramate + NAD+ <=> UDP-N-acetyl-3-(1-carboxyvinyl)-D-glucosamine + NADH + H+ (R03191, EC 1.3.1.98). Catalysed by UDP-N-acetylmuramate dehydrogenase: murB (I6G56_05410). Alternatively: UDP-N-acetylmuramate + NADP+ <=> UDP-N-acetyl-3-(1-carboxyvinyl)-D-glucosamine + NADPH + H+ (R03192, EC 1.3.1.98). Catalysed by UDP-N-acetylmuramate dehydrogenase: murB.

Tryptophan biosynthesis, chorismate => tryptophan (module M00023, complete in this genome)
1. Chorismate <=> Anthranilate. Chorismate + Ammonia <=> Anthranilate + Pyruvate + H2O (R00985, EC 4.1.3.27). Catalysed by anthranilate synthase component I: I6G56_18090; anthranilate synthase component II: I6G56_18095. Alternatively: Chorismate + L-Glutamine <=> Anthranilate + Pyruvate + L-Glutamate (R00986, EC 4.1.3.27). Catalysed by anthranilate synthase component I: I6G56_18090; anthranilate synthase component II: I6G56_18095.
2. Anthranilate <=> N-(5-Phospho-D-ribosyl)anthranilate. N-(5-Phospho-D-ribosyl)anthranilate + Diphosphate <=> Anthranilate + 5-Phospho-alpha-D-ribose 1-diphosphate (R01073, EC 2.4.2.18). Catalysed by anthranilate phosphoribosyltransferase: trpD (I6G56_18100).
3. N-(5-Phospho-D-ribosyl)anthranilate <=> 1-(2-Carboxyphenylamino)-1-deoxy-D-ribulose 5-phosphate (R03509, EC 5.3.1.24). Catalysed by phosphoribosylanthranilate isomerase: I6G56_31990.
4. 1-(2-Carboxyphenylamino)-1-deoxy-D-ribulose 5-phosphate <=> Indoleglycerol phosphate. 1-(2-Carboxyphenylamino)-1-deoxy-D-ribulose 5-phosphate <=> Indoleglycerol phosphate + CO2 + H2O (R03508, EC 4.1.1.48). Catalysed by indole-3-glycerol phosphate synthase: trpC (I6G56_18105), trpC (I6G56_31690).
5. Indoleglycerol phosphate <=> L-Tryptophan. L-Serine + Indoleglycerol phosphate <=> L-Tryptophan + D-Glyceraldehyde 3-phosphate + H2O (R02722, EC 4.2.1.20). Catalysed by tryptophan synthase alpha chain: I6G56_32005; tryptophan synthase beta chain: trpB (I6G56_31995).

Ornithine biosynthesis, glutamate => ornithine (module M00028, complete in this genome)
1. L-Glutamate <=> N-Acetyl-L-glutamate. Acetyl-CoA + L-Glutamate <=> CoA + N-Acetyl-L-glutamate (R00259, EC 2.3.1.1). Catalysed by glutamate N-acetyltransferase / amino-acid N-acetyltransferase: argJ (I6G56_17890); amino-acid N-acetyltransferase: argA (I6G56_13835).
2. N-Acetyl-L-glutamate <=> N-Acetyl-L-glutamate 5-phosphate. ATP + N-Acetyl-L-glutamate <=> ADP + N-Acetyl-L-glutamate 5-phosphate (R02649, EC 2.7.2.8). Catalysed by acetylglutamate kinase: argB (I6G56_02300).
3. N-Acetyl-L-glutamate 5-phosphate <=> N-Acetyl-L-glutamate 5-semialdehyde. N-Acetyl-L-glutamate 5-semialdehyde + Orthophosphate + NADP+ <=> N-Acetyl-L-glutamate 5-phosphate + NADPH + H+ (R03443, EC 1.2.1.38). Catalysed by N-acetyl-gamma-glutamyl-phosphate reductase: argC (I6G56_19250), argC (I6G56_28755).
4. N-Acetyl-L-glutamate 5-semialdehyde <=> N-Acetylornithine. N-Acetylornithine + 2-Oxoglutarate <=> N-Acetyl-L-glutamate 5-semialdehyde + L-Glutamate (R02283, EC 2.6.1.11). Catalysed by acetylornithine/N-succinyldiaminopimelate aminotransferase: I6G56_05735.
5. N-Acetylornithine <=> L-Ornithine. N-Acetylornithine + H2O <=> Acetate + L-Ornithine (R00669, EC 3.5.1.16). Catalysed by acetylornithine deacetylase: I6G56_07735, argE (I6G56_12700). Alternatively: N-Acetylornithine + L-Glutamate <=> L-Ornithine + N-Acetyl-L-glutamate (R02282, EC 2.3.1.35). Catalysed by glutamate N-acetyltransferase / amino-acid N-acetyltransferase: argJ.

Glyoxylate cycle (module M00012, complete in this genome)
1. Acetyl-CoA + Oxaloacetate <=> Citrate. Reaction R00351 (I6G56_05520, gltA, prpC), as in step 1 of module M00009.
2. Citrate <=> cis-Aconitate. Reaction R01325 (acnA), as in step 2 of module M00009.
3. cis-Aconitate <=> Isocitrate. Reaction R01900 (acnA), as in step 2 of module M00009.
4. Isocitrate <=> Glyoxylate. Isocitrate <=> Succinate + Glyoxylate (R00479, EC 4.1.3.1). Catalysed by isocitrate/methylisocitrate lyase: aceA.
5. Acetyl-CoA + Glyoxylate <=> (S)-Malate. (S)-Malate + CoA <=> Acetyl-CoA + H2O + Glyoxylate (R00472, EC 2.3.3.9). Catalysed by malate synthase: I6G56_13205.
6. (S)-Malate <=> Oxaloacetate. Reaction R00342 (I6G56_31885), as in step 10 of module M00009.

Threonine biosynthesis, aspartate => homoserine => threonine (module M00018, complete in this genome)
1. L-Aspartate <=> 4-Phospho-L-aspartate. Reaction R00480 (I6G56_13370), as in step 1 of module M00016.
2. 4-Phospho-L-aspartate <=> L-Aspartate 4-semialdehyde. Reaction R02291 (asd), as in step 2 of module M00016.
3. L-Aspartate 4-semialdehyde <=> L-Homoserine. L-Homoserine + NAD+ <=> L-Aspartate 4-semialdehyde + NADH + H+ (R01773, EC 1.1.1.3). Catalysed by homoserine dehydrogenase: I6G56_12185. Alternatively: L-Homoserine + NADP+ <=> L-Aspartate 4-semialdehyde + NADPH + H+ (R01775, EC 1.1.1.3). Catalysed by homoserine dehydrogenase: I6G56_12185.
4. L-Homoserine <=> O-Phospho-L-homoserine. ATP + L-Homoserine <=> ADP + O-Phospho-L-homoserine (R01771, EC 2.7.1.39). Catalysed by homoserine kinase type II: I6G56_26890.
5. O-Phospho-L-homoserine <=> L-Threonine. O-Phospho-L-homoserine + H2O <=> L-Threonine + Orthophosphate (R01466, EC 4.2.3.1). Catalysed by threonine synthase: I6G56_12180.

Pyrimidine deoxyribonucleotide biosynthesis, UDP => dTTP (module M00938, complete in this genome)
1. UDP <=> dUDP. Reaction R02018 (I6G56_17630, I6G56_28880, I6G56_31535, I6G56_17625), as in step 7 of module M00053.
2. dUDP <=> dUTP. Reaction R02331 (ndk), as in step 8 of module M00053.
3. dUTP <=> dUMP. dUTP + H2O <=> dUMP + Diphosphate (R02100, EC 3.6.1.23). Catalysed by dUTP diphosphatase: dut (I6G56_05615).
4. dUMP <=> dTMP. dUMP + 5,10-Methylenetetrahydrofolate <=> Dihydrofolate + dTMP (R02101, EC 2.1.1.45). Catalysed by thymidylate synthase: I6G56_11470, I6G56_14625, I6G56_22395.
5. dTMP <=> dTDP. ATP + dTMP <=> ADP + dTDP (R02094, EC 2.7.4.9). Catalysed by dTMP kinase: I6G56_12400.
6. dTDP <=> dTTP. ATP + dTDP <=> ADP + dTTP (R02093, EC 2.7.4.6). Catalysed by nucleoside-diphosphate kinase: ndk.

Guanine ribonucleotide biosynthesis, IMP => GDP,GTP (module M00050, complete in this genome)
1. IMP <=> Xanthosine 5'-phosphate. IMP + NAD+ + H2O <=> Xanthosine 5'-phosphate + NADH + H+ (R01130, EC 1.1.1.205). Catalysed by IMP dehydrogenase: guaB (I6G56_12900).
2. Xanthosine 5'-phosphate <=> GMP. ATP + Xanthosine 5'-phosphate + Ammonia <=> AMP + Diphosphate + GMP (R01230, EC 6.3.5.2). Catalysed by GMP synthase (glutamine-hydrolysing): I6G56_01485, guaA (I6G56_12890). Alternatively: ATP + Xanthosine 5'-phosphate + L-Glutamine + H2O <=> AMP + Diphosphate + GMP + L-Glutamate (R01231, EC 6.3.5.2). Catalysed by GMP synthase (glutamine-hydrolysing): I6G56_01485, guaA.
3. GMP <=> GDP. ATP + GMP <=> ADP + GDP (R00332, EC 2.7.4.8). Catalysed by guanylate kinase: gmk (I6G56_15450).
4. GDP <=> GTP. ATP + GDP <=> ADP + GTP (R00330, EC 2.7.4.6). Catalysed by nucleoside-diphosphate kinase: ndk.

Pyrimidine ribonucleotide biosynthesis, UMP => UDP/UTP,CDP/CTP (module M00052, complete in this genome)
1. UMP <=> UDP. ATP + UMP <=> ADP + UDP (R00158, EC 2.7.4.22). Catalysed by uridylate kinase: I6G56_13035.
2. UDP <=> UTP. ATP + UDP <=> ADP + UTP (R00156, EC 2.7.4.6). Catalysed by nucleoside-diphosphate kinase: ndk.
3. UTP <=> CTP. ATP + UTP + Ammonia <=> ADP + Orthophosphate + CTP (R00571, EC 6.3.4.2). Catalysed by CTP synthase: I6G56_13550. Alternatively: ATP + UTP + L-Glutamine + H2O <=> ADP + Orthophosphate + CTP + L-Glutamate (R00573, EC 6.3.4.2). Catalysed by CTP synthase: I6G56_13550.
4. CTP <=> CDP. ATP + CDP <=> ADP + CTP (R00570, EC 2.7.4.6). Catalysed by nucleoside-diphosphate kinase: ndk.

ADP-LDmanHep biosynthesis, sedoheptulose-7P => ADP-LDmanHep (module M00064, complete in this genome)
1. Sedoheptulose 7-phosphate <=> D-glycero-beta-D-manno-Heptose 7-phosphate (R05645, EC 5.3.1.28). Catalysed by D-sedoheptulose 7-phosphate isomerase: I6G56_19355.
2. D-glycero-beta-D-manno-Heptose 7-phosphate <=> D-glycero-beta-D-manno-Heptose 1,7-bisphosphate. ATP + D-glycero-beta-D-manno-Heptose 7-phosphate <=> ADP + D-glycero-beta-D-manno-Heptose 1,7-bisphosphate (R05646, EC 2.7.1.167). Catalysed by D-glycero-beta-D-manno-heptose-7-phosphate kinase: rfaE1 (I6G56_14905).
3. D-glycero-beta-D-manno-Heptose 1,7-bisphosphate <=> D-glycero-beta-D-manno-Heptose 1-phosphate. D-glycero-beta-D-manno-Heptose 1,7-bisphosphate + H2O <=> D-glycero-beta-D-manno-Heptose 1-phosphate + Orthophosphate (R05647, EC 3.1.3.82). Catalysed by D-glycero-D-manno-heptose 1,7-bisphosphate phosphatase: gmhB (I6G56_04520).
4. D-glycero-beta-D-manno-Heptose 1-phosphate <=> ADP-D-glycero-beta-D-manno-heptose. ATP + D-glycero-beta-D-manno-Heptose 1-phosphate <=> Diphosphate + ADP-D-glycero-beta-D-manno-heptose (R05644, EC 2.7.7.70). Catalysed by D-glycero-beta-D-manno-heptose 1-phosphate adenylyltransferase: rfaE2 (I6G56_03410).
5. ADP-D-glycero-beta-D-manno-heptose <=> ADP-L-glycero-beta-D-manno-heptose (R05176, EC 5.1.3.20). Catalysed by ADP-L-glycero-D-manno-heptose 6-epimerase: rfaD (I6G56_14900).

Tyrosine degradation, tyrosine => homogentisate (module M00044, complete in this genome)
1. L-Tyrosine <=> 3-(4-Hydroxyphenyl)pyruvate. L-Tyrosine + 2-Oxoglutarate <=> 3-(4-Hydroxyphenyl)pyruvate + L-Glutamate (R00734, EC 2.6.1.57, 2.6.1.9). Catalysed by histidinol-phosphate aminotransferase: hisC, I6G56_03975, I6G56_18640; aromatic-amino-acid transaminase: I6G56_23975, I6G56_31225.
2. 3-(4-Hydroxyphenyl)pyruvate <=> Homogentisate. 3-(4-Hydroxyphenyl)pyruvate + Oxygen <=> Homogentisate + CO2 (R02521, EC 1.13.11.27). Catalysed by 4-hydroxyphenylpyruvate dioxygenase: hppD (I6G56_19215), I6G56_22090.
3. Homogentisate <=> 4-Maleylacetoacetate. Homogentisate + Oxygen <=> 4-Maleylacetoacetate (R02519, EC 1.13.11.5). Catalysed by homogentisate 1,2-dioxygenase: I6G56_16350.
4. 4-Maleylacetoacetate <=> 4-Fumarylacetoacetate (R03181, EC 5.2.1.2). Catalysed by maleylacetoacetate isomerase: maiA (I6G56_03950).
5. 4-Fumarylacetoacetate <=> Acetoacetate + Fumarate. Acetoacetate + Fumarate <=> 4-Fumarylacetoacetate + H2O (R01364, EC 3.7.1.2). Catalysed by fumarylacetoacetase: fahA (I6G56_16345); fumarylacetoacetate (FAA) hydrolase: I6G56_03385.

Histidine degradation, histidine => N-formiminoglutamate => glutamate (module M00045, complete in this genome)
1. L-Histidine <=> Urocanate. L-Histidine <=> Urocanate + Ammonia (R01168, EC 4.3.1.3). Catalysed by histidine ammonia-lyase: hutH (I6G56_00035), hutH (I6G56_13930).
2. Urocanate <=> 4-Imidazolone-5-propanoate. 4-Imidazolone-5-propanoate <=> Urocanate + H2O (R02914, EC 4.2.1.49). Catalysed by urocanate hydratase: I6G56_00040, I6G56_13920.
3. 4-Imidazolone-5-propanoate <=> N-Formimino-L-glutamate. 4-Imidazolone-5-propanoate + H2O <=> N-Formimino-L-glutamate (R02288, EC 3.5.2.7). Catalysed by imidazolonepropionase: I6G56_13910.
4. N-Formimino-L-glutamate <=> N-Formyl-L-glutamate. N-Formimino-L-glutamate + H2O <=> N-Formyl-L-glutamate + Ammonia (R02286, EC 3.5.3.13). Catalysed by formimidoylglutamate deiminase: I6G56_13905.
5. N-Formyl-L-glutamate <=> L-Glutamate. N-Formyl-L-glutamate + H2O <=> Formate + L-Glutamate (R00525, EC 3.5.1.68). Catalysed by N-formylglutamate deformylase: hutG (I6G56_13900).

Pantothenate biosynthesis, valine/L-aspartate => pantothenate (module M00119, complete in this genome)
1. L-Valine <=> 3-Methyl-2-oxobutanoic acid. Reaction R01214 (I6G56_05030, I6G56_27030), as in step 5 of module M00019.
2. 3-Methyl-2-oxobutanoic acid <=> 2-Dehydropantoate. 5,10-Methylenetetrahydrofolate + 3-Methyl-2-oxobutanoic acid + H2O <=> Tetrahydrofolate + 2-Dehydropantoate (R01226, EC 2.1.2.11). Catalysed by 3-methyl-2-oxobutanoate hydroxymethyltransferase: panB (I6G56_16775).
3. 2-Dehydropantoate <=> (R)-Pantoate. (R)-Pantoate + NADP+ <=> 2-Dehydropantoate + NADPH + H+ (R02472, EC 1.1.1.169). Catalysed by 2-dehydropantoate 2-reductase: I6G56_05500, I6G56_12595.
4. New starting compound: L-Aspartate <=> beta-Alanine. L-Aspartate <=> beta-Alanine + CO2 (R00489, EC 4.1.1.11). Catalysed by aspartate 1-decarboxylase: I6G56_06015.
5. (R)-Pantoate + beta-Alanine <=> Pantothenate. ATP + (R)-Pantoate + beta-Alanine <=> AMP + Diphosphate + Pantothenate (R02473, EC 6.3.2.1). Catalysed by pantoate--beta-alanine ligase: I6G56_06020.

Coenzyme A biosynthesis, pantothenate => CoA (module M00120, complete in this genome)
1. Pantothenate <=> D-4'-Phosphopantothenate. ATP + Pantothenate <=> ADP + D-4'-Phosphopantothenate (R03018, EC 2.7.1.33). Catalysed by type III pantothenate kinase: I6G56_03420.
2. D-4'-Phosphopantothenate <=> (R)-4'-Phosphopantothenoyl-L-cysteine. CTP + D-4'-Phosphopantothenate + L-Cysteine <=> CMP + Diphosphate + (R)-4'-Phosphopantothenoyl-L-cysteine (R04231, EC 6.3.2.5). Catalysed by phosphopantothenoylcysteine decarboxylase / phosphopantothenate---cysteine ligase: coaBC (I6G56_05620).
3. (R)-4'-Phosphopantothenoyl-L-cysteine <=> Pantetheine 4'-phosphate. (R)-4'-Phosphopantothenoyl-L-cysteine <=> Pantetheine 4'-phosphate + CO2 (R03269, EC 4.1.1.36). Catalysed by phosphopantothenoylcysteine decarboxylase / phosphopantothenate---cysteine ligase: coaBC.
4. Pantetheine 4'-phosphate <=> Dephospho-CoA. ATP + Pantetheine 4'-phosphate <=> Diphosphate + Dephospho-CoA (R03035, EC 2.7.7.3). Catalysed by pantetheine-phosphate adenylyltransferase: coaD (I6G56_03965).
5. Dephospho-CoA <=> CoA. ATP + Dephospho-CoA <=> ADP + CoA (R00130, EC 2.7.1.24). Catalysed by dephospho-CoA kinase: I6G56_17865.

Biotin biosynthesis, pimeloyl-ACP/CoA => biotin (module M00123, complete in this genome)
1. Pimeloyl-[acyl-carrier protein] <=> 8-Amino-7-oxononanoate. Pimeloyl-[acyl-carrier protein] + L-Alanine <=> 8-Amino-7-oxononanoate + Acyl-carrier protein + CO2 (R10124, EC 2.3.1.47). Catalysed by 8-amino-7-oxononanoate synthase: bioF (I6G56_03275).
2. New starting compound: Pimeloyl-CoA <=> 8-Amino-7-oxononanoate. Pimeloyl-CoA + L-Alanine <=> 8-Amino-7-oxononanoate + CoA + CO2 (R03210, EC 2.3.1.47). Catalysed by 8-amino-7-oxononanoate synthase: bioF.
3. 8-Amino-7-oxononanoate <=> 7,8-Diaminononanoate. S-Adenosyl-L-methionine + 8-Amino-7-oxononanoate <=> S-Adenosyl-4-methylthio-2-oxobutanoate + 7,8-Diaminononanoate (R03231, EC 2.6.1.62). Catalysed by adenosylmethionine---8-amino-7-oxononanoate aminotransferase: I6G56_03280.
4. 7,8-Diaminononanoate <=> Dethiobiotin. ATP + 7,8-Diaminononanoate + CO2 <=> ADP + Orthophosphate + Dethiobiotin (R03182, EC 6.3.3.3). Catalysed by dethiobiotin synthetase: bioD (I6G56_03270).
5. Dethiobiotin <=> Biotin. Dethiobiotin + Sulfur donor + 2 S-Adenosyl-L-methionine + 2 e- + 2 H+ <=> Biotin + 2 L-Methionine + 2 5'-Deoxyadenosine (R01078, EC 2.8.1.6). Catalysed by biotin synthase: bioB (I6G56_03265).

Homoprotocatechuate degradation, homoprotocatechuate => 2-oxohept-3-enedioate (module M00533, complete in this genome)
1. 3,4-Dihydroxyphenylacetate <=> 2-Hydroxy-5-carboxymethylmuconate semialdehyde. 3,4-Dihydroxyphenylacetate + Oxygen <=> 2-Hydroxy-5-carboxymethylmuconate semialdehyde (R03303, EC 1.13.11.15). Catalysed by 3,4-dihydroxyphenylacetate 2,3-dioxygenase: hpaD (I6G56_24625).
2. 2-Hydroxy-5-carboxymethylmuconate semialdehyde <=> 5-Carboxymethyl-2-hydroxymuconate. 2-Hydroxy-5-carboxymethylmuconate semialdehyde + NAD+ + H2O <=> 5-Carboxymethyl-2-hydroxymuconate + NADH + H+ (R04418, EC 1.2.1.60). Catalysed by 5-carboxymethyl-2-hydroxymuconic-semialdehyde dehydrogenase: hpaE (I6G56_24630).
3. 5-Carboxymethyl-2-hydroxymuconate <=> 5-Carboxy-2-oxohept-3-enedioate (R04379, EC 5.3.3.10). Catalysed by 5-carboxymethyl-2-hydroxymuconate isomerase: I6G56_24620.
4. 5-Carboxy-2-oxohept-3-enedioate <=> 2-Hydroxyhepta-2,4-dienedioate. 5-Carboxy-2-oxohept-3-enedioate <=> 2-Hydroxyhepta-2,4-dienedioate + CO2 (R04380, EC 4.1.1.68). Catalysed by 5-oxopent-3-ene-1,2,5-tricarboxylate decarboxylase / 2-hydroxyhepta-2,4-diene-1,7-dioate isomerase: I6G56_24635, I6G56_24640.
5. 2-Hydroxyhepta-2,4-dienedioate <=> 2-Oxohept-3-enedioate. 2-Oxohept-3-enedioate <=> 2-Hydroxyhepta-2,4-dienedioate (R04134, EC 5.3.3.-). Catalysed by 5-oxopent-3-ene-1,2,5-tricarboxylate decarboxylase / 2-hydroxyhepta-2,4-diene-1,7-dioate isomerase: I6G56_24635, I6G56_24640.

Galactonate degradation, De Ley-Doudoroff pathway, galactonate => glycerate-3P (module M00552, complete in this genome)
1. D-Galactonate <=> 2-Dehydro-3-deoxy-D-galactonate. D-Galactonate <=> 2-Dehydro-3-deoxy-D-galactonate + H2O (R03033, EC 4.2.1.6). Catalysed by galactonate dehydratase: dgoD (I6G56_04695).
2. 2-Dehydro-3-deoxy-D-galactonate <=> 2-Dehydro-3-deoxy-6-phospho-D-galactonate. ATP + 2-Dehydro-3-deoxy-D-galactonate <=> ADP + 2-Dehydro-3-deoxy-6-phospho-D-galactonate (R03387, EC 2.7.1.58). Catalysed by 2-dehydro-3-deoxygalactonokinase: I6G56_17520.
3. 2-Dehydro-3-deoxy-6-phospho-D-galactonate <=> D-Glyceraldehyde 3-phosphate. 2-Dehydro-3-deoxy-6-phospho-D-galactonate <=> Pyruvate + D-Glyceraldehyde 3-phosphate (R01064, EC 4.1.2.21). Catalysed by 2-dehydro-3-deoxyphosphogalactonate aldolase: I6G56_17515.
4. D-Glyceraldehyde 3-phosphate <=> 3-Phospho-D-glyceroyl phosphate. Reaction R01061 (gap), as in step 6 of module M00001.
5. 3-Phospho-D-glyceroyl phosphate <=> 3-Phospho-D-glycerate. Reaction R01512 (I6G56_05045), as in step 7 of module M00001.

Arginine succinyltransferase pathway, arginine => glutamate (module M00879, complete in this genome)
1. L-Arginine <=> N2-Succinyl-L-arginine. Succinyl-CoA + L-Arginine <=> CoA + N2-Succinyl-L-arginine (R00832, EC 2.3.1.109). Catalysed by arginine N-succinyltransferase: astA (I6G56_14150), aruF (I6G56_14155).
2. N2-Succinyl-L-arginine <=> N2-Succinyl-L-ornithine. N2-Succinyl-L-arginine + 2 H2O <=> N2-Succinyl-L-ornithine + CO2 + 2 Ammonia (R04189, EC 3.5.3.23). Catalysed by succinylarginine dihydrolase: astB (I6G56_14140).
3. N2-Succinyl-L-ornithine <=> N-Succinyl-L-glutamate 5-semialdehyde. N2-Succinyl-L-ornithine + 2-Oxoglutarate <=> N-Succinyl-L-glutamate 5-semialdehyde + L-Glutamate (R04217, EC 2.6.1.81). Catalysed by succinylornithine aminotransferase: I6G56_14160.
4. N-Succinyl-L-glutamate 5-semialdehyde <=> N-Succinyl-L-glutamate. N-Succinyl-L-glutamate 5-semialdehyde + NAD+ + H2O <=> N-Succinyl-L-glutamate + NADH + H+ (R05049, EC 1.2.1.71). Catalysed by succinylglutamic semialdehyde dehydrogenase: astD (I6G56_14145).
5. N-Succinyl-L-glutamate <=> L-Glutamate. N-Succinyl-L-glutamate + H2O <=> L-Glutamate + Succinate (R00411, EC 3.5.1.96). Catalysed by succinylglutamate desuccinylase: astE (I6G56_14135).

Molybdenum cofactor biosynthesis, GTP => molybdenum cofactor (module M00880, complete in this genome)
1. GTP <=> (8S)-3',8-Cyclo-7,8-dihydroguanosine 5'-triphosphate. GTP + S-Adenosyl-L-methionine + Reduced acceptor <=> (8S)-3',8-Cyclo-7,8-dihydroguanosine 5'-triphosphate + 5'-Deoxyadenosine + L-Methionine + Acceptor (R09394, EC 4.1.99.22). Catalysed by GTP 3',8-cyclase: moaA (I6G56_14495).
2. (8S)-3',8-Cyclo-7,8-dihydroguanosine 5'-triphosphate <=> Precursor Z. (8S)-3',8-Cyclo-7,8-dihydroguanosine 5'-triphosphate + H2O <=> Precursor Z + Diphosphate (R11372, EC 4.6.1.17). Catalysed by cyclic pyranopterin monophosphate synthase: moaC (I6G56_04995).
3. Precursor Z <=> Molybdopterin. Precursor Z + 2 Thiocarboxy-[sulfur-carrier protein] <=> Molybdopterin + 2 Sulfur-carrier protein (R09395, EC 2.8.1.12). Catalysed by molybdopterin synthase catalytic subunit: moaE (I6G56_12165).
4. Molybdopterin <=> Adenylated molybdopterin. ATP + Molybdopterin <=> Diphosphate + Adenylated molybdopterin (R09726, EC 2.7.7.75). Catalysed by molybdopterin adenylyltransferase: mog (I6G56_14670).
5. Adenylated molybdopterin <=> Molybdoenzyme molybdenum cofactor. Adenylated molybdopterin + Molybdate <=> Molybdoenzyme molybdenum cofactor + AMP + H2O (R09735, EC 2.10.1.1). Catalysed by molybdopterin molybdotransferase: I6G56_12175, I6G56_14505.
